modelColonErrors (franciscozorrilla/Chalmers-iGEM2018): Cholesterol biosynthesis 1 (Bloch pathway)
Organism: an organism or community that the file does not name
30 reactions.

reaction | equation | compartment | EC | gene rule | PMID
HMR_1440 | 2 H+ + HMG-CoA + 2 NADPH => (R)-mevalonate + CoA + 2 NADP+ | cytosol | 1.1.1.34 | - | -
HMR_1445 | (R)-mevalonate + ATP => (R)-5-phosphomevalonate + ADP | cytosol | 2.7.1.36 | - | -
HMR_1448 | (R)-5-phosphomevalonate + ATP <=> (R)-5-diphosphomevalonate + ADP | cytosol | 2.7.4.2 | - | -
HMR_1451 | (R)-5-diphosphomevalonate + ATP => ADP + CO2 + isopentenyl-pPP + Pi | cytosol | 4.1.1.33 | - | -
HMR_1454 | isopentenyl-pPP => dimethylallyl-PP | cytosol | 5.3.3.2 | - | -
HMR_1457 | dimethylallyl-PP + isopentenyl-pPP => geranyl-PP + PPi | cytosol | 2.5.1.1, 2.5.1.10, 2.5.1.29 | - | -
HMR_1460 | geranyl-PP + isopentenyl-pPP => farnesyl-PP + PPi | cytosol | 2.5.1.1, 2.5.1.10, 2.5.1.29 | - | -
Farnesyl-Diphosphate:Farnesyl-Diphosphate Farnesyltransferase | 2 farnesyl-PP <=> PPi + presqualene-PP | cytosol | 2.5.1.21 | - | -
Presqualene-Diphosphate Diphosphate-Lyase (Reducing, Squalene-Forming) | H+ + NADPH + presqualene-PP => NADP+ + PPi + squalene | cytosol | 2.5.1.21 | - | -
HMR_1470 | H+ + NADPH + O2 + squalene => H2O + NADP+ + squalene 2,3-oxide | cytosol | 1.14.13.132 | - | -
HMR_1473 | squalene 2,3-oxide => lanosterol | cytosol | 5.4.99.7 | - | -
Sterol 14Alpha-Demethylase | H+ + lanosterol + NADPH + O2 => 4,4-dimethyl-14alpha-hydroxymethyl-5alpha-cholesta-8,24-dien-3beta-ol + H2O + NADP+ | cytosol | 1.14.13.70 | - | -
Sterol 14Alpha-Demethylase | 4,4-dimethyl-14alpha-hydroxymethyl-5alpha-cholesta-8,24-dien-3beta-ol + H+ + NADPH + O2 => 4,4-dimethyl-14alpha-formyl-5alpha-cholesta-8,24-dien-3beta-ol + 2 H2O + NADP+ | cytosol | 1.14.13.70 | - | -
Sterol 14Alpha-Demethylase | 4,4-dimethyl-14alpha-formyl-5alpha-cholesta-8,24-dien-3beta-ol + H+ + NADPH + O2 => 4,4-dimethyl-5alpha-cholesta-8,14,24-trien-3beta-ol + formate + H2O + NADP+ | cytosol | 1.14.13.70 | - | -
HMR_1484 | 4,4-dimethyl-5alpha-cholesta-8,14,24-trien-3beta-ol + H+ + NADPH => 14-demethyllanosterol + NADP+ | cytosol | 1.3.1.70 | - | -
Methylsterol Monooxygenase | 14-demethyllanosterol + H+ + NADPH + O2 => 4alpha-hydroxymethyl-4beta-methyl-5alpha-cholesta-8,24-dien-3beta-ol + H2O + NADP+ | cytosol | 1.14.13.72 | - | -
Methylsterol Monooxygenase | 4alpha-hydroxymethyl-4beta-methyl-5alpha-cholesta-8,24-dien-3beta-ol + H+ + NADPH + O2 => 4alpha-formyl-4beta-methyl-5alpha-cholesta-8,24-dien-3beta-ol + 2 H2O + NADP+ | cytosol | 1.14.13.72 | - | -
Methylsterol Monooxygenase | 4alpha-formyl-4beta-methyl-5alpha-cholesta-8,24-dien-3beta-ol + H+ + NADPH + O2 => 4alpha-carboxy-4beta-methyl-5alpha-cholesta-8,24-dien-3beta-ol + H2O + NADP+ | cytosol | 1.14.13.72 | - | -
3Beta-Hydroxysteroid-4Alpha-Carboxylate 3-Dehydrogenase (Decarboxylating) | 4alpha-carboxy-4beta-methyl-5alpha-cholesta-8,24-dien-3beta-ol + NADP+ => 3-keto-4-methylzymosterol + CO2 + H+ + NADPH | cytosol | 1.1.1.170 | - | -
3Beta-Hydroxysteroid 3-Dehydrogenase | 3-keto-4-methylzymosterol + H+ + NADPH => 4alpha-methylzymosterol + NADP+ | cytosol | 1.1.1.270 | - | -
Methylsterol Monooxygenase | 4alpha-methylzymosterol + H+ + NADPH + O2 => 4alpha-hydroxymethyl-5alpha-cholesta-8,24-dien-3beta-ol + H2O + NADP+ | cytosol | 1.14.13.72 | - | -
Methylsterol Monooxygenase | 4alpha-hydroxymethyl-5alpha-cholesta-8,24-dien-3beta-ol + H+ + NADPH + O2 => 4alpha-formyl-5alpha-cholesta-8,24-dien-3beta-ol + 2 H2O + NADP+ | cytosol | 1.14.13.72 | - | -
Methylsterol Monooxygenase | 4alpha-formyl-5alpha-cholesta-8,24-dien-3beta-ol + H+ + NADPH + O2 => 4alpha-carboxy-5alpha-cholesta-8,24-dien-3beta-ol + H2O + NADP+ | cytosol | 1.14.13.72 | - | -
3Beta-Hydroxysteroid-4Alpha-Carboxylate 3-Dehydrogenase (Decarboxylating) | 4alpha-carboxy-5alpha-cholesta-8,24-dien-3beta-ol + NADP+ => 5alpha-cholesta-8,24-dien-3-one + CO2 + H+ + NADPH | cytosol | 1.1.1.170 | - | -
3Beta-Hydroxysteroid 3-Dehydrogenase | 5alpha-cholesta-8,24-dien-3-one + H+ + NADPH => NADP+ + zymosterol | cytosol | 1.1.1.270 | - | -
HMR_1512 | zymosterol => 5alpha-cholesta-7,24-dien-3beta-ol | cytosol | 5.3.3.5 | - | -
HMR 1516 | 5alpha-cholesta-7,24-dien-3beta-ol + H+ + NADPH + O2 => 7-dehydrodesmosterol + 2 H2O + NADP+ | cytosol | 1.14.21.6 | - | -
HMR_1519 | 7-dehydrodesmosterol + H+ + NADPH => desmosterol + NADP+ | cytosol | 1.3.1.21 | - | -
HMR_1526 | desmosterol + H+ + NADPH => cholesterol + NADP+ | cytosol | 1.3.1.72 | - | -
HMR_1496 | 4alpha-carboxy-4beta-methyl-5alpha-cholesta-8,24-dien-3beta-ol + NAD+ => 3-keto-4-methylzymosterol + CO2 + H+ + NADH | cytosol | 1.1.1.170 | - | -